bin37.mdl (vicru93/Community-scale-metabolic-modelling-in-AD): methanofuran biosynthesis
Organism: an organism or community that the file does not name
6 reactions and 5 genes.
The model file names no subsystems; reactions are grouped by the subsystem or pathway that their identifiers have in BiGG, VMH, KEGG or MetaCyc, so a group may be only a fragment of its pathway.

- 2 Glyceraldehyde3-phosphate → 2 H2O + Phosphate + (4-formyl-2-furyl)methyl phosphate in the cytosol. [c0] (EC 4.2.3.153), encoded by bin37.fa_assembly.RAST.CDS.2499. Rhea 43537; MetaNetX MNXR114244.
- L-Alanine + (4-formyl-2-furyl)methyl phosphate → 2-methylamine-furan phosphate + Pyruvate in the cytosol. rxn47122_c0 (EC 2.6.1.108), no gene assigned. Rhea 43565; MetaNetX MNXR114341.
- ATP + H+ + 2-methylamine-furan phosphate → ADP + 5-(aminomethyl)-3-furanmethanol diphosphate in the cytosol. rxn48557_c0 (EC 2.7.4.31), no gene assigned. Rhea 47837; MetaNetX MNXR114342.
- (2S)-2-azaniumyl-5-{[2-(4-hydroxyphenyl)ethyl]amino}-5-oxopentanoate + 5-(aminomethyl)-3-furanmethanol diphosphate → PPi + H+ + (2S)-2-azaniumyl-5-{[2-(4-{[5-(azaniumylmethyl)furan-3-yl]methoxy}phenyl)ethyl]amino}-5-oxopentanoate in the cytosol. [c0] (EC 2.5.1.131), encoded by bin37.fa_assembly.RAST.CDS.1798 and bin37.fa_assembly.RAST.CDS.1798_mRNA. Rhea 47841; MetaNetX MNXR114343.
- 2 L-Glutamate + (2S)-2-azaniumyl-5-{[2-(4-{[5-(azaniumylmethyl)furan-3-yl]methoxy}phenyl)ethyl]amino}-5-oxopentanoate → 2 H2O + methanofuran b in the cytosol. rxn42902_c0, no gene assigned. MetaNetX MNXR119732.
- ATP + L-Glutamate + Tyramine → ADP + Phosphate + H+ + (2S)-2-azaniumyl-5-{[2-(4-hydroxyphenyl)ethyl]amino}-5-oxopentanoate in the cytosol. [c0] (EC 6.3.4.24), encoded by bin37.fa_assembly.RAST.CDS.1799 and bin37.fa_assembly.RAST.CDS.1799_mRNA. Rhea 43545; MetaNetX MNXR114214.

Genes: bin37.fa_assembly.RAST.CDS.2499, bin37.fa_assembly.RAST.CDS.1799, bin37.fa_assembly.RAST.CDS.1799_mRNA, bin37.fa_assembly.RAST.CDS.1798, bin37.fa_assembly.RAST.CDS.1798_mRNA